One subsystem of iCZ870_CGXII (zhangxinyuya/ecCZ870), a genome-scale metabolic model of an organism or community that the file does not name: 16 reactions and 6 genes.
The model file names no subsystems; reactions are grouped by the subsystem or pathway that their identifiers have in BiGG, VMH, KEGG or MetaCyc, so a group may be only a fragment of its pathway.

reaction | equation | compartment | EC | gene rule | PMID
CTP:3-deoxy-D-manno-octulosonate cytidylyltransferase | CTP + KDO → PPi + H+ + CMP-KDO | cytosol | 2.7.7.38 | CEY17_RS09600 | -
CMP-3-deoxy-D-manno-oct-2-ulosonate:lipid IVA 3-deoxy-D-manno-oct-2-ulosonate transferase | CMP-KDO + Lipid IV(A) → CMP + H+ + KDO-lipid IV(A) | cytosol | 2.4.99.12 | - | -
CMP-3-deoxy-D-manno-oct-2-ulosonate:(KDO)-lipid IVA 3-deoxy-D-manno-oct-2-ulosonate transferase | CMP-KDO + KDO-lipid IV(A) → CMP + H+ + kdo2-lipid iva | cytosol | 2.4.99.13 | - | -
Endotoxin Synthesis (lauroyl transferase) | kdo2-lipid iva + Dodecanoyl-ACP → Lauroyl-KDO2-lipid IV(A) + ACP | cytosol | 2.3.1.- | - | -
Endotoxin Synthesis (myristoyl transferase) | Lauroyl-KDO2-lipid IV(A) + Myristoyl-ACP → kdo2-lipid a + ACP | cytosol | 2.3.1.- | - | -
D-glycero-beta-D-manno-heptose-7-phosphate aldose-ketose-isomerase | Sedoheptulose7-phosphate → D-Glycero-D-manno-heptose7-phosphate | cytosol | 5.3.1.28 | - | -
ATP:D-glycero-beta-D-manno-heptose 7-phosphate 1-phosphotransferase | ATP + D-Glycero-D-manno-heptose7-phosphate → ADP + H+ + D-Glycero-D-manno-heptose1-7-bisphosphate | cytosol | 2.7.1.167 | - | -
D-glycero-beta-D-manno-heptose 1,7-bisphosphate 7-phosphohydrolase | H2O + D-Glycero-D-manno-heptose1-7-bisphosphate → Phosphate + D-Glycero-D-manno-heptose1-phosphate | cytosol | 3.1.3.82 | - | -
ATP:D-glycero-beta-D-manno-heptose 1-phosphate adenylyltransferase | ATP + D-Glycero-D-manno-heptose1-phosphate → PPi + ADP-D-glycero-D-manno-heptose | cytosol | 2.7.7.70 | - | -
ADP-D-glycero-D-manno-heptose 6-epimerase | ADP-D-glycero-D-manno-heptose → ADP-L-glycero-D-manno-heptose | cytosol | 5.1.3.20 | - | -
(R)-3-Hydroxytetradecanoly-[acyl-carrier-protein]:UDP-N-acetyl-glucosamine 3-O-(3-hydroxytetradecanoyl)transferase | UDP-N-acetylglucosamine + H+ + HMA → UDP-3-O-(beta-hydroxymyristoyl)-N-acetylglucosamine + ACP | cytosol | 2.3.1.129 | CEY17_RS07485 or CEY17_RS11045 or CEY17_RS14070 or tmaT or CEY17_RS14745 | -
UDP-3-O-[(3R)-3-hydroxymyristoyl]-N-acetylglucosamine amidohydrolase | H2O + UDP-3-O-(beta-hydroxymyristoyl)-N-acetylglucosamine → Acetate + UDP-3-O-(beta-hydroxymyristoyl)-D-glucosamine | cytosol | 3.5.1.108 | - | -
(3R)-3-hydroxymyristoyl-[acyl-carrier protein]:UDP-3-O-[(3R)-3-hydroxymyristoyl]-alpha-D-glucosamine N-acetyltransferase | UDP-3-O-(beta-hydroxymyristoyl)-D-glucosamine + HMA → UDP-2,3-bis(3-hydroxytetradecanoyl)glucosamine + ACP | cytosol | 2.3.1.191 | CEY17_RS07485 or CEY17_RS11045 or CEY17_RS14070 or tmaT or CEY17_RS14745 | -
UDP-2,3-bis[(3R)-3-hydroxymyristoyl]-alpha-D-glucosamine 2,3-bis[(3R)-3-hydroxymyristoyl]-beta-D-glucosaminyl 1-phosphate phosphohydrolase | H2O + UDP-2,3-bis(3-hydroxytetradecanoyl)glucosamine → 2 H+ + UMP + Lipid X | cytosol | 3.6.1.54 | - | -
UDP-2,3-bis(3-hydroxytetradecanoyl)glucosamine:2,3-bis-(3-hydroxytetradecanoyl)-alpha-D-glucosaminyl-1-phosphate 2,3-bis(3-hydroxytetradecanoyl)-glucosaminyltransferase | UDP-2,3-bis(3-hydroxytetradecanoyl)glucosamine + Lipid X → UDP + Lipid A disaccharide | cytosol | 2.4.1.182 | - | -
ATP:2,3,2',3'-tetrakis(3-hydroxytetradecanoyl)-D-glucosaminyl-beta-D-1,6-glucosaminyl-alpha-phosphate 4-O'-phosphotransferase | ATP + Lipid A disaccharide → ADP + H+ + Lipid IV(A) | cytosol | 2.7.1.130 | - | -

Subsystem: Lipopolysaccharide biosynthesis